Biotin metabolism in Streptococcus pneumoniae serotype A19 (strain TCH8431)
Subsystem of Path2Models BMID000000140896, a genome-scale metabolic model of Streptococcus pneumoniae serotype A19 (strain TCH8431). It holds 10 reactions and 5 genes.
The model assigns no subsystems; reactions are grouped by the KEGG pathway of their KEGG reaction, so a group may be only a fragment of its pathway. Arrows are two-way because the pipeline did not curate directions.

1. Biotinyl-5'-AMP:apo-[carboxylase] ligase (AMP-forming) (MNXR48741_i), EC 6.3.4.10, 6.3.4.11, 6.3.4.15, 6.3.4.9
   H(+) + AMP + Holo-[carboxylase] <-> biotinyl-5'-AMP + Apo-[carboxylase]  (intracellular)
   Genes: HMPREF0837_12130

2. biotin:CoA ligase (AMP-forming) (MNXR934_i), EC 6.2.1.11, 6.3.4.10, 6.3.4.11, 6.3.4.15, 6.3.4.9
   H(+) + ATP + biotin <-> diphosphate(3-) + biotinyl-5'-AMP  (intracellular)
   Genes: HMPREF0837_12130

3. 3-hydroxyglutaryl-[acp]-methyl-ester:NADP+ oxidoreductase (MNXR61368_i), EC 1.1.1.100
   H(+) + NADPH + 3-Ketoglutaryl-[acp] methyl ester <-> NADP(+) + 3-Hydroxyglutaryl-[acp] methyl ester  (intracellular)
   Genes: HMPREF0837_10712 or HMPREF0837_11699

4. 3-hydroxyglutaryl-[acp]-methyl-ester hydro-lyase (MNXR61369_i), EC 4.2.1.59
   H2O + Enoylglutaryl-[acp] methyl ester <-> 3-Hydroxyglutaryl-[acp] methyl ester  (intracellular)
   Genes: HMPREF0837_10715

5. 3-hydroxypimeloyl-[acp]-methyl-ester:NADP+ oxidoreductase (MNXR61372_i), EC 1.1.1.100
   H(+) + NADPH + 3-Ketopimeloyl-[acp] methyl ester <-> NADP(+) + 3-Hydroxypimeloyl-[acp] methyl ester  (intracellular)
   Genes: HMPREF0837_10712 or HMPREF0837_11699

6. 3-hydroxypimeloyl-[acp]-methyl-ester hydro-lyase (MNXR61373_i), EC 4.2.1.59
   H2O + Enoylpimeloyl-[acp] methyl ester <-> 3-Hydroxypimeloyl-[acp] methyl ester  (intracellular)
   Genes: HMPREF0837_10715

7. S-Adenosyl-L-methionine:8-amino-7-oxononanoate aminotransferase (MNXR700_i), EC 2.6.1.62
   8-amino-7-oxononanoic acid zwitterion + S-adenosyl-L-methionine <-> 7,8-diaminononanoate cation + S-adenosyl-4-methylthio-2-oxobutanoate  (intracellular)

8. 7,8-Diaminononanoate:carbon-dioxide cyclo-ligase (MNXR1455_i), EC 6.3.3.3
   3 H(+) + dethiobiotin(1-) + ADP + phosphate <-> 7,8-diaminononanoate cation + CO(2) + ATP  (intracellular)

9. glutaryl-[acp]-methyl-ester:malonyl-[acyl-carrier protein] C-acyltransferase (decarboxylating) (MNXR61371_i), EC 2.3.1.179, 2.3.1.41
   CO(2) + holo-[acyl-carrier protein] + 3-Ketopimeloyl-[acp] methyl ester <-> carboxyacetyl-[acyl-carrier protein] + Glutaryl-[acp] methyl ester  (intracellular)
   Genes: HMPREF0837_10713

10. malonyl-[acyl-carrier protein]-methyl-ester:malonyl-[acyl-carrier protein] C-acyltransferase (MNXR61367_i), EC 2.3.1.179, 2.3.1.41
   CO(2) + holo-[acyl-carrier protein] + 3-Ketoglutaryl-[acp] methyl ester <-> carboxyacetyl-[acyl-carrier protein] + Malonyl-[acp] methyl ester  (intracellular)
   Genes: HMPREF0837_10713